One subsystem of 55148.0 (lanl/friendlyNets), a genome-scale metabolic model of Deinococcus proteolyticus: 31 reactions and 12 genes.
The model file names no subsystems; reactions are grouped by the subsystem or pathway that their identifiers have in BiGG, VMH, KEGG or MetaCyc, so a group may be only a fragment of its pathway.

1. (3R)-3-Hydroxybutanoyl-[acyl-carrier-protein] hydro-lyase, EC 2.3.1.85, 2.3.1.86, 4.2.1.58
   (R)-3-Hydroxyoctanoyl-[acyl-carrier protein] <=> (2E)-Octenoyl-[acp] + H2O  (cytosol)
   Genes: ADY25705.1

2. Octanoyl-[acyl-carrier protein]:malonyl-CoA C-acyltransferase(decarboxylating, oxoacyl- and enoyl-reducing), EC 1.3.1.9, 2.3.1.86
   NADH + H+ + (2E)-Octenoyl-[acp] => Octanoyl-ACP + NAD  (cytosol)
   Genes: ADY26466.1

3. Octanoyl-[acyl-carrier protein]:malonyl-[acyl-carrier-protein] C-acyltransferase (decarboxylating), EC 2.3.1.179, 2.3.1.180, 2.3.1.41
   Octanoyl-ACP + Malonyl-acyl-carrierprotein- => CO2 + 3-oxodecanoyl-acp + ACP  (cytosol)
   Genes: ADY26927.1

4. (3R)-3-Hydroxydecanoyl-[acyl-carrier-protein]:NADP+ oxidoreductase, EC 1.1.1.100, 2.3.1.85, 2.3.1.86
   (R)-3-Hydroxydecanoyl-[acyl-carrier protein] + NADP <=> 3-oxodecanoyl-acp + NADPH + H+  (cytosol)
   Genes: ADY26929.1

5. Malonyl-CoA:[acyl-carrier-protein] S-malonyltransferase, EC 2.3.1.39, 2.3.1.85, 2.3.1.86
   H+ + Malonyl-CoA + ACP <=> CoA + Malonyl-acyl-carrierprotein-  (cytosol)
   Genes: ADY26930.1 or ADY26928.1

6. butyryl-[acyl-carrier protein]:malonyl-[acyl-carrier-protein] C-acyltransferase (decarboxylating), EC 2.3.1.179, 2.3.1.180, 2.3.1.41
   Butyryl-ACP + Malonyl-acyl-carrierprotein- => 3-Oxohexanoyl-[acp] + CO2 + ACP  (cytosol)
   Genes: ADY26927.1

7. (3R)-3-Hydroxyhexanoyl-[acyl-carrier-protein]:NADP+ oxidoreductase, EC 1.1.1.100, 2.3.1.85, 2.3.1.86
   D-3-Hydroxyhexanoyl-[acp] + NADP <=> NADPH + 3-Oxohexanoyl-[acp]  (cytosol)
   Genes: ADY26929.1

8. acetyl-CoA:[acyl-carrier-protein] S-acetyltransferase, EC 2.3.1.179, 2.3.1.180, 2.3.1.38
   Acetyl-CoA + ACP <=> CoA + Acetyl-ACP  (cytosol)
   Genes: ADY26928.1

9. Acyl-[acyl-carrier-protein]:malonyl-[acyl-carrier-protein] C-acyltransferase (decarboxylating), EC 2.3.1.179, 2.3.1.180, 2.3.1.41
   Acetyl-ACP + Malonyl-acyl-carrierprotein- => CO2 + Acetoacetyl-ACP + ACP  (cytosol)
   Genes: ADY26927.1

10. (3R)-3-Hydroxybutanoyl-[acyl-carrier protein]:NADP+ oxidoreductase, EC 1.1.1.100, 2.3.1.85, 2.3.1.86
   NADP + (R)-3-Hydroxybutanoyl-[acyl-carrier protein] <=> NADPH + Acetoacetyl-ACP  (cytosol)
   Genes: ADY26929.1

11. hexanoyl-[acyl-carrier protein]:malonyl-[acyl-carrier-protein] C-acyltransferase (decarboxylating), EC 2.3.1.179, 2.3.1.180, 2.3.1.41
   Hexanoyl-ACP + H+ + Malonyl-acyl-carrierprotein- => 3-oxooctanoyl-acp + CO2 + ACP  (cytosol)
   Genes: ADY26927.1

12. (3R)-3-Hydroxyoctanoyl-[acyl-carrier-protein]:NADP+ oxidoreductase, EC 1.1.1.100, 2.3.1.85, 2.3.1.86
   NADP + (R)-3-Hydroxyoctanoyl-[acyl-carrier protein] <=> NADPH + H+ + 3-oxooctanoyl-acp  (cytosol)
   Genes: ADY26929.1

13. FabH, EC 2.3.1.180
   Acetyl-CoA + Malonyl-acyl-carrierprotein- => Acetoacetyl-ACP + CoA + CO2  (cytosol)
   Genes: ADY26931.1

14. Decanoyl-[acyl-carrier protein]:malonyl-[acyl-carrier-protein] C-acyltransferase (decarboxylating), EC 2.3.1.179, 2.3.1.180, 2.3.1.41
   Decanoyl-ACP + Malonyl-acyl-carrierprotein- => 3-oxododecanoyl-acp + CO2 + ACP  (cytosol)
   Genes: ADY26927.1

15. (3R)-3-Hydroxydodecanoyl-[acyl-carrier-protein]:NADP+ oxidoreductase, EC 1.1.1.100, 2.3.1.85, 2.3.1.86
   D-3-Hydroxydodecanoyl-[acp] + NADP <=> NADPH + 3-oxododecanoyl-acp  (cytosol)
   Genes: ADY26929.1

16. dodecanoyl-[acyl-carrier-protein]:malonyl-[acyl-carrier-protein] C-acyltransferase (decarboxylating), EC 2.3.1.179, 2.3.1.180, 2.3.1.41
   Dodecanoyl-ACP + Malonyl-acyl-carrierprotein- => 3-oxotetradecanoyl-acp + CO2 + ACP  (cytosol)
   Genes: ADY26927.1

17. (3R)-3-Hydroxytetradecanoyl-[acyl-carrier-protein]:NADP+ oxidoreductase, EC 1.1.1.100, 2.3.1.85, 2.3.1.86
   NADP + HMA <=> NADPH + 3-oxotetradecanoyl-acp  (cytosol)
   Genes: ADY26929.1

18. Tetradecanoyl-[acyl-carrier protein]:malonyl-[acyl-carrier-protein] C-acyltransferase (decarboxylating), EC 2.3.1.179, 2.3.1.180, 2.3.1.41
   Myristoyl-ACP + Malonyl-acyl-carrierprotein- => CO2 + 3-oxohexadecanoyl-acp + ACP  (cytosol)
   Genes: ADY26927.1

19. (3R)-3-Hydroxypalmitoyl-[acyl-carrier-protein]:NADP+ oxidoreductase, EC 1.1.1.100, 2.3.1.85, 2.3.1.86
   R-3-hydroxypalmitoyl-acyl-carrierprotein- + NADP <=> 3-oxohexadecanoyl-acp + NADPH  (cytosol)
   Genes: ADY26929.1

20. (3R)-3-Hydroxybutanoyl-[acyl-carrier-protein] hydro-lyase, EC 4.2.1.58
   (R)-3-Hydroxybutanoyl-[acyl-carrier protein] <=> But-2-enoyl-[acyl-carrier protein] + H2O  (cytosol)
   Genes: ADY25705.1

21. Butyryl-[acyl-carrier protein]:malonyl-CoA C-acyltransferase(decarboxylating, oxoacyl- and enoyl-reducing), EC 1.3.1.9, 2.3.1.86
   NADH + 2 H+ + But-2-enoyl-[acyl-carrier protein] => NAD + Butyryl-ACP  (cytosol)
   Genes: ADY26466.1

22. (3R)-3-Hydroxypalmitoyl-[acyl-carrier-protein] hydro-lyase, EC 2.3.1.85, 2.3.1.86, 4.2.1.59
   HMA <=> (2E)-Tetradecenoyl-[acp] + H2O  (cytosol)
   Genes: ADY25705.1

23. Tetradecanoyl-[acyl-carrier protein]:malonyl-CoA C-acyltransferase(decarboxylating, oxoacyl- and enoyl-reducing), EC 1.3.1.9, 2.3.1.86
   NADH + 2 H+ + (2E)-Tetradecenoyl-[acp] => NAD + Myristoyl-ACP  (cytosol)
   Genes: ADY26466.1

24. Decanoyl-[acyl-carrier protein]:malonyl-CoA C-acyltransferase(decarboxylating, oxoacyl- and enoyl-reducing), EC 1.3.1.9, 2.3.1.86
   (2E)-Decenoyl-[acp] + NADH + 2 H+ => NAD + Decanoyl-ACP  (cytosol)
   Genes: ADY26466.1

25. (3R)-3-Hydroxybutanoyl-[acyl-carrier-protein] hydro-lyase, EC 2.3.1.85, 2.3.1.86, 4.2.1.58
   D-3-Hydroxyhexanoyl-[acp] <=> (2E)-Hexenoyl-[acp] + H2O  (cytosol)
   Genes: ADY25705.1

26. Hexanoyl-[acyl-carrier protein]:malonyl-CoA C-acyltransferase(decarboxylating, oxoacyl- and enoyl-reducing), EC 1.3.1.9, 2.3.1.86
   NADH + H+ + (2E)-Hexenoyl-[acp] => NAD + Hexanoyl-ACP  (cytosol)
   Genes: ADY26466.1

27. Palmitate:CoA ligase (AMP-forming), EC 6.2.1.3
   ATP + CoA + Palmitate => Palmitoyl-CoA + PPi + AMP + H+  (cytosol)
   Genes: ADY26004.1

28. (3R)-3-Hydroxybutanoyl-[acyl-carrier-protein] hydro-lyase, EC 2.3.1.85, 2.3.1.86, 4.2.1.58
   D-3-Hydroxydodecanoyl-[acp] <=> H2O + (2E)-Dodecenoyl-[acp]  (cytosol)
   Genes: ADY25705.1

29. Dodecanoyl-[acyl-carrier protein]:malonyl-CoA C-acyltransferase(decarboxylating, oxoacyl- and enoyl-reducing), EC 1.3.1.9, 2.3.1.86
   (2E)-Dodecenoyl-[acp] + NADH + 2 H+ => Dodecanoyl-ACP + NAD  (cytosol)
   Genes: ADY26466.1

30. Acetyl-CoA:carbon-dioxide ligase (ADP-forming), EC 6.4.1.2
   ATP + Acetyl-CoA + H2CO3 => ADP + Phosphate + H+ + Malonyl-CoA  (cytosol)
   Genes: ADY26768.1 or ADY26373.1 or ADY25245.1 or ADY26373.1 or ADY25245.1 or ADY26767.1

31. Hexadecanoyl-[acyl-carrier protein]:malonyl-CoA C-acyltransferase(decarboxylating, oxoacyl- and enoyl-reducing), EC 1.3.1.9, 2.3.1.86
   (2E)-Hexadecenoyl-[acp] + NADH + H+ => NAD + hexadecanoyl-acp  (cytosol)
   Genes: ADY26466.1

Subsystem: Fatty acid biosynthesis